Pathway: Cationic antimicrobial peptide (CAMP) resistance - Pseudoalteromonas sp. MM1
KEGG pathway psmm01503
Organism: Pseudoalteromonas sp. MM1 (Prokaryotes > Bacteria > other Gammaproteobacteria > Pseudoalteromonas)
Genes are placed on KEGG's reference pathway by orthology. The organism may not use every step.
Class: Human Diseases > Drug resistance: antimicrobial

[Interactions and regulation (reference wiring, genes placed by orthology)]
C18G peptide activates PspMM1_18940 [phoQ].
PspMM1_18940 [phoQ] activates PspMM1_18930 [phoP].
sapA binds sapB.
PspMM1_28220 [cpxA] activates cpxR.
cpxR induces expression of amiB, dsbA/PspMM1_29430 [dsbA] and ppiA/PspMM1_35550 [PPIA].
sapD binds sapB.
sapF binds sapC.
acrA/PspMM1_08380 [acrA]/PspMM1_15260 [acrA] binds vmeB/PspMM1_08370 [acrB]/PspMM1_15270 [acrB].
The complex of acrA/PspMM1_08380 [acrA]/PspMM1_15260 [acrA] + vmeB/PspMM1_08370 [acrB]/PspMM1_15270 [acrB] binds tolC.
lpxA activates KDO2-lipid A.

[Genes]
PspMM1_18940: two-component sensor histidine kinase [K07637; EC 2.7.13.3]
PspMM1_18930: DNA-binding response regulator [K07660]
PspMM1_02690: phosphoethanolamine transferase [K03760; EC 2.7.8.43]
sapA (PspMM1_22220): ABC transporter substrate-binding protein [K19226]
sapB (PspMM1_22230): antimicrobial peptide ABC transporter permease SapB [K19227]
sapC (PspMM1_22240): antimicrobial peptide ABC transporter permease SapC [K19228]
sapD (PspMM1_22250): ABC transporter ATP-binding protein [K19229]
sapF (PspMM1_22260): ABC transporter ATP-binding protein [K19230]
PspMM1_28220: hypothetical protein [K07640; EC 2.7.13.3]
cpxR (PspMM1_28210): DNA-binding response regulator [K07662]
amiB (PspMM1_29250): N-acetylmuramoyl-L-alanine amidase [K01448; EC 3.5.1.28]
dsbA (PspMM1_29420): thiol:disulfide interchange protein [K03673; EC 1.8.4.15]
PspMM1_29430: thiol:disulfide interchange protein [K03673; EC 1.8.4.15]
ppiA (PspMM1_08670): peptidyl-prolyl cis-trans isomerase [K03767; EC 5.2.1.8]
PspMM1_35550: hypothetical protein [K03767; EC 5.2.1.8]
PspMM1_08380: MexH family multidrug efflux RND transporter periplasmic adaptor subunit [K03585]
PspMM1_15260: MexH family multidrug efflux RND transporter periplasmic adaptor subunit [K03585]
acrA (PspMM1_35330): MexX family efflux pump subunit [K03585]
PspMM1_08370: multidrug transporter [K18138]
PspMM1_15270: multidrug transporter AcrB [K18138]
vmeB (PspMM1_35340): multidrug efflux RND transporter permease subunit [K18138]
tolC (PspMM1_05670): outer membrane channel protein [K12340]
lpxA (PspMM1_21960): acyl-[acyl-carrier-protein]--UDP-N-acetylglucosamine O-acyltransferase [K00677; EC 2.3.1.129]
